Teichoic acid biosynthesis - Streptococcus suis GZ1 (serotype 2)
KEGG pathway ssw00552
Organism: Streptococcus suis GZ1 (serotype 2) (Prokaryotes > Bacteria > Bacilli > Streptococcus)
Projected from a reference pathway through KEGG orthologs, so not all of it need apply to this organism.
Class: Metabolism > Glycan biosynthesis and metabolism

Reactions
  di-trans,poly-cis-Undecaprenyl diphosphate => di-trans,poly-cis-Undecaprenyl phosphate. di-trans,poly-cis-Undecaprenyl diphosphate + H2O <=> di-trans,poly-cis-Undecaprenyl phosphate + Orthophosphate (R05627, EC 3.6.1.27). Catalysed by undecaprenyl-diphosphatase: SSGZ1_1694; undecaprenyl-diphosphatase: SSGZ1_1524.
  D-Alanine + (DAG)1 (Glc)2 (GlcNAc)1 (Gro)2 (*)1 (P)2 => (Ala)1 (DAG)1 (Glc)2 (GlcNAc)1 (Gro)2 (*)1 (P)2. ATP + D-Alanine + G13185 <=> AMP + Diphosphate + G13186 (R12812, EC 6.1.1.13). Catalysed by D-alanine--poly(phosphoribitol) ligase subunit 1: SSGZ1_0629; membrane protein involved in D-alanine export: SSGZ1_0630; D-alanine transfer protein: SSGZ1_0632; D-alanine--poly(phosphoribitol) ligase subunit 2: SSGZ1_0631.
  D-Alanine + (DAG)1 (Gal)2 (Glc)1 (Gro)2 (*)1 (P)2 => (Ala)1 (DAG)1 (Gal)2 (Glc)1 (Gro)2 (*)1 (P)2. ATP + D-Alanine + G13192 <=> AMP + Diphosphate + G13193 (R12904, EC 6.1.1.13). Catalysed by D-alanine--poly(phosphoribitol) ligase subunit 1: SSGZ1_0629; membrane protein involved in D-alanine export: SSGZ1_0630; D-alanine transfer protein: SSGZ1_0632; D-alanine--poly(phosphoribitol) ligase subunit 2: SSGZ1_0631.
  UDP-N-acetyl-D-glucosamine + di-trans,poly-cis-Undecaprenyl phosphate => N-Acetyl-alpha-D-glucosaminyl-diphospho-ditrans,octacis-undecaprenol. UDP-N-acetyl-D-glucosamine + di-trans,poly-cis-Undecaprenyl phosphate <=> N-Acetyl-alpha-D-glucosaminyl-diphospho-ditrans,octacis-undecaprenol + UMP (R12859, EC 2.7.8.33). Catalysed by UDP-GlcNAc:undecaprenyl-phosphate/decaprenyl-phosphate GlcNAc-1-phosphate transferase: SSGZ1_1692.
  D-Alanine + alpha-Glycosylated WTA => (Ala)1 (Glc)1 (GlcNAc)1 (Gro)2 (ManNAc)1 (*)1 (P)2 (PP-Und)1. ATP + D-Alanine + alpha-Glycosylated WTA <=> AMP + Diphosphate + G13180 (R12863, EC 6.1.1.13). Catalysed by D-alanine--poly(phosphoribitol) ligase subunit 1: SSGZ1_0629; membrane protein involved in D-alanine export: SSGZ1_0630; D-alanine transfer protein: SSGZ1_0632; D-alanine--poly(phosphoribitol) ligase subunit 2: SSGZ1_0631.
  D-Alanine + beta-Glycosylated WTA => (Ala)1 (Glc)1 (GlcNAc)1 (Gro)1 (ManNAc)1 (Rib-ol)2 (*)1 (P)3 (PP-Und)1. ATP + D-Alanine + beta-Glycosylated WTA <=> AMP + Diphosphate + G13171 (R12867, EC 6.1.1.13). Catalysed by D-alanine--poly(phosphoribitol) ligase subunit 1: SSGZ1_0629; membrane protein involved in D-alanine export: SSGZ1_0630; D-alanine transfer protein: SSGZ1_0632; D-alanine--poly(phosphoribitol) ligase subunit 2: SSGZ1_0631.
  D-Alanine + alpha-O-GlcNAcylated WTA => (Ala)1 (GlcNAc)2 (Gro)2 (ManNAc)1 (Rib-ol)1 (*)1 (P)3 (PP-Und)1. ATP + D-Alanine + alpha-O-GlcNAcylated WTA <=> AMP + Diphosphate + G13175 (R12871, EC 6.1.1.13). Catalysed by D-alanine--poly(phosphoribitol) ligase subunit 1: SSGZ1_0629; membrane protein involved in D-alanine export: SSGZ1_0630; D-alanine transfer protein: SSGZ1_0632; D-alanine--poly(phosphoribitol) ligase subunit 2: SSGZ1_0631.
  D-Alanine + beta-O-GlcNAcylated WTA => (Ala)1 (GlcNAc)2 (Gro)2 (ManNAc)1 (Rib-ol)1 (*)1 (P)3 (PP-Und)1. ATP + D-Alanine + beta-O-GlcNAcylated WTA <=> AMP + Diphosphate + G13177 (R12873, EC 6.1.1.13). Catalysed by D-alanine--poly(phosphoribitol) ligase subunit 1: SSGZ1_0629; membrane protein involved in D-alanine export: SSGZ1_0630; D-alanine transfer protein: SSGZ1_0632; D-alanine--poly(phosphoribitol) ligase subunit 2: SSGZ1_0631.
  D-Alanine + (GlcNAc)2 (Gro)2 (ManNAc)1 (Rib-ol)1 (*)1 (P)3 (PP-Und)1 => (Ala)1 (GlcNAc)2 (Gro)2 (ManNAc)1 (Rib-ol)1 (*)1 (P)3 (PP-Und)1. ATP + D-Alanine + G13178 <=> AMP + Diphosphate + G13179 (R12875, EC 6.1.1.13). Catalysed by D-alanine--poly(phosphoribitol) ligase subunit 1: SSGZ1_0629; membrane protein involved in D-alanine export: SSGZ1_0630; D-alanine transfer protein: SSGZ1_0632; D-alanine--poly(phosphoribitol) ligase subunit 2: SSGZ1_0631.
  Phosphatidylglycerol + Glc2-DAG => GroP-Glc2DAG. Phosphatidylglycerol + Glc2-DAG <=> 1,2-Diacyl-sn-glycerol + GroP-Glc2DAG (R12900, EC 2.7.8.20). Catalysed by lipoteichoic acid synthase: SSGZ1_1120.
  Phosphatidylglycerol + GroP-Glc2DAG => Polyglycerolphosphate lipoteichoic acid. n Phosphatidylglycerol + GroP-Glc2DAG <=> n 1,2-Diacyl-sn-glycerol + Polyglycerolphosphate lipoteichoic acid (R12901). Catalysed by lipoteichoic acid synthase: SSGZ1_1120.
  UDP-D-glucose + 1,2-Diacyl-sn-glycerol => alpha-Glc-DAG. UDP-D-glucose + 1,2-Diacyl-sn-glycerol <=> UDP + alpha-Glc-DAG (R12902, EC 2.4.1.337). Catalysed by 1,2-diacylglycerol 3-alpha-glucosyltransferase: SSGZ1_1215.
  Phosphatidylglycerol + GroP-Gal-Glc-DAG => Polyglycerolphosphate lipoteichoic acid. n Phosphatidylglycerol + GroP-Gal-Glc-DAG <=> n 1,2-Diacyl-sn-glycerol + Polyglycerolphosphate lipoteichoic acid (R12813). Catalysed by lipoteichoic acid synthase: SSGZ1_1120.

Other genes on the map
  SSGZ1_1674: Cell envelope-related transcriptional attenuator [K01005; EC 2.7.8.-]
  SSGZ1_0555: Cps2A [K01005; EC 2.7.8.-]
  SSGZ1_0595: Cell envelope-related transcriptional attenuator [K01005; EC 2.7.8.-]
